Generated by homology with MetaCyc database (JunGeng/Microbiota-D3): superpathway of 5-aminoimidazole ribonucleotide biosynthesis
Organism: Ruminococcus bromii
3 reactions and 4 genes.

reaction | equation | compartment | EC | gene rule | PMID
phosphoribosylaminemdashglycine ligase;phosphoribosylglycinamidine synthetase;phosphoribosylglycinamide ligase | 5-phospho-beta-D-ribosylamine + ATP + glycine -> N1-(5-phospho-beta-D-ribosyl)glycinamide + ADP + H+ + phosphate | system | 6.3.4.13 | WP_092977622.1 | -
phosphoribosylformylglycinamidine cyclo-ligase;phosphoribosylformylglycinamide cyclo-ligase;phosphoribosylaminoimidazole synthetase | 2-(formamido)-N1-(5-phospho-beta-D-ribosyl)acetamidine + ATP -> 5-amino-1-(5-phospho-beta-D-ribosyl)imidazole + ADP + H+ + phosphate | system | 6.3.3.1 | WP_092977622.1 or WP_092977630.1 | -
amidophosphoribosyltransferase;phosphoribosylpyrophosphate amidotransferase | 5-phospho-beta-D-ribosylamine + L-glutamate + diphosphate <-> L-glutamine + 5-phospho-alpha-D-ribose 1-diphosphate + H2O | system | 2.4.2.14 | WP_092977618.1 or WP_092977632.1 | -

Genes: WP_092977622.1, WP_092977630.1, WP_092977618.1, WP_092977632.1